# Teichoic acid biosynthesis - Methanobacterium sp. MB1
KEGG pathway meth00552
Organism: Methanobacterium sp. MB1 (Prokaryotes > Archaea > Methanobacteriota > Methanobacterium)
The steps and any description are KEGG's general ones. This genome's genes are matched to them by orthology.
Class: Metabolism > Glycan biosynthesis and metabolism

Reactions
di-trans,poly-cis-Undecaprenyl diphosphate => di-trans,poly-cis-Undecaprenyl phosphate. di-trans,poly-cis-Undecaprenyl diphosphate + H2O <=> di-trans,poly-cis-Undecaprenyl phosphate + Orthophosphate (R05627, EC 3.6.1.27). Catalysed by undecaprenyl-diphosphatase: uppP (MBMB1_2049).
CDP-glycerol + 4-O-[(2R)-1-Glycerophospho]-N-acetyl-beta-D-mannosaminyl-(1->4)-N-acetyl-alpha-D-glucosaminyl-diphospho-ditrans,octacis-undecaprenol => PolyGroP-WTA. n CDP-glycerol + 4-O-[(2R)-1-Glycerophospho]-N-acetyl-beta-D-mannosaminyl-(1->4)-N-acetyl-alpha-D-glucosaminyl-diphospho-ditrans,octacis-undecaprenol <=> n CMP + PolyGroP-WTA (R12861, EC 2.7.8.12). Catalysed by CDP-glycerol glycerophosphotransferase: MBMB1_1099.

Other genes on the map
MBMB1_1448: hypothetical protein [K01005; EC 2.7.8.-]
